A KEGG organism pathway
Organism: Salmonella enterica subsp. enterica serovar Paratyphi B (Prokaryotes > Bacteria > Enterobacteria > Salmonella)
Genes are placed on KEGG's reference pathway by orthology. The organism may not use every step.

Reaction sequence 1
Step 1: Acetyl-CoA <=> Acetyl phosphate. Acetyl-CoA + Orthophosphate <=> CoA + Acetyl phosphate (R00230, EC 2.3.1.8). Catalysed by phosphate acetyltransferase: SPAB_00636.
Step 2: Acetyl phosphate <=> Acetate. ATP + Acetate <=> ADP + Acetyl phosphate (R00315, EC 2.7.2.1). Catalysed by acetate kinase: SPAB_00637.

Further reactions
  Taurine => 5-L-Glutamyl-taurine. (5-L-Glutamyl)-peptide + Taurine <=> Peptide + 5-L-Glutamyl-taurine (R01687, EC 2.3.2.2). Catalysed by gamma-glutamyltranspeptidase / glutathione hydrolase: SPAB_04412.

The pathway described above: Taurine and hypotaurine metabolism - Salmonella enterica subsp. enterica serovar Paratyphi B
KEGG pathway spq00430
Class: Metabolism > Metabolism of other amino acids

Modules complete in this genome
  Phosphate acetyltransferase-acetate kinase pathway, acetyl-CoA => acetate (M00579)
